Cardiolipin Biosynthesis CL(i-12:0/i-20:0/i-21:0/a-21:0) (SMP0053921, PW054829)

Organism: Homo sapiens
Category: Disease

Summary
Cardiolipin (CL) is an important component of the inner mitochondrial membrane where it constitutes about 20% of the total lipid composition. It is essential for the optimal function of numerous enzymes that are involved in mitochondrial energy metabolism. (Wikipedia) Cardiolipin biosynthesis occurs mainly in the mitochondria, but there also exists an alternative synthesis route for CDP-diacylglycerol that takes place in the endoplasmic reticulum. This second route may supplement this pathway. All membrane-localized enzymes are coloured dark green in the image. First, dihydroxyacetone phosphate (or glycerone phosphate) from glycolysis is used by the cytosolic enzyme glycerol-3-phosphate dehydrogenase [NAD(+)] to synthesize sn-glycerol 3-phosphate. Second, the mitochondrial outer membrane enzyme glycerol-3-phosphate acyltransferase esterifies an acyl-group to the sn-1 position of sn-glycerol 3-phosphate to form 1-acyl-sn-glycerol 3-phosphate (lysophosphatidic acid or LPA). Third, the enzyme 1-acyl-sn-glycerol-3-phosphate acyltransferase converts LPA into phosphatidic acid (PA or 1,2-diacyl-sn-glycerol 3-phosphate) by esterifying an acyl-group to the sn-2 position of the glycerol backbone. PA is then transferred to the inner mitochondrial membrane to continue cardiolipin synthesis. Fourth, magnesium-dependent phosphatidate cytidylyltransferase catalyzes the conversion of PA into CDP-diacylglycerol. Fifth, CDP-diacylglycerol--glycerol-3-phosphate 3-phosphatidyltransferase synthesizes phosphatidylglycerophosphate (PGP). Sixth, phosphatidylglycerophosphatase and protein-tyrosine phosphatase dephosphorylates PGP to form phosphatidylglycerol (PG). Last, cardiolipin synthase catalyzes the synthesis of cardiolipin by transferring a phosphatidyl group from a second CDP-diacylglycerol to PG. It requires a divalent metal cation cofactor. Newly synthesized cardiolipins undergo remodeling, a process carried out by the enzyme tafazzin. A mutated tafazzin gene disrupts this post-synthetic remodeling and causes Barth syndrome (BTHS), an X-linked human disease (PMID: 16973164). BTHS patients seem to lack acyl specificity and consequently, many potential cardiolipin species can exist (PMID: 16226238).

Proteins
Phosphatidate cytidylyltransferase 2 (CDS2, O95674); Cardiolipin synthase (CRLS1, Q9UJA2); CDP-diacylglycerol--glycerol-3-phosphate 3-phosphatidyltransferase, mitochondrial (PGS1, Q32NB8); Glycerol-3-phosphate acyltransferase 1, mitochondrial (GPAM, Q9HCL2); Glycerol-3-phosphate dehydrogenase [NAD(+)], cytoplasmic (GPD1, P21695); Phosphatidylglycerophosphatase and protein-tyrosine phosphatase 1 (PTPMT1, Q8WUK0); 1-acyl-sn-glycerol-3-phosphate acyltransferase epsilon (AGPAT5, Q9NUQ2)

Metabolites
CDP-DG(i-12:0/i-20:0); CDP-DG(i-21:0/a-21:0); CL(i-12:0/i-20:0/i-21:0/a-21:0); Coenzyme A; Cytidine monophosphate; Cytidine triphosphate; Dihydroxyacetone phosphate; Glycerol 3-phosphate; Hydrogen Ion; Isododecanoyl-CoA; Isoeicosanoyl-CoA; LPA(i-12:0/0:0); NAD; NADH; PA(i-12:0/i-20:0); PG(i-12:0/i-20:0); PGP(i-12:0/i-20:0); Phosphate; Pyrophosphate; Water

Reactions and transport
1. NADH + Dihydroxyacetone phosphate + Hydrogen Ion => NAD + Glycerol 3-phosphate; catalyst: Glycerol-3-phosphate dehydrogenase [NAD(+)], cytoplasmic (GPD1)
2. Isododecanoyl-CoA + Glycerol 3-phosphate => Coenzyme A + LPA(i-12:0/0:0); catalyst: Glycerol-3-phosphate acyltransferase 1, mitochondrial (GPAM)
3. LPA(i-12:0/0:0) + Isoeicosanoyl-CoA => Coenzyme A + PA(i-12:0/i-20:0); catalyst: 1-acyl-sn-glycerol-3-phosphate acyltransferase epsilon (AGPAT5)
4. Cytidine triphosphate + PA(i-12:0/i-20:0) => CDP-DG(i-12:0/i-20:0) + Pyrophosphate; catalyst: Phosphatidate cytidylyltransferase 2 (CDS2); EC 2.7.7.41
5. CDP-DG(i-12:0/i-20:0) + Glycerol 3-phosphate => Cytidine monophosphate + PGP(i-12:0/i-20:0); catalyst: CDP-diacylglycerol--glycerol-3-phosphate 3-phosphatidyltransferase, mitochondrial (PGS1); EC 2.7.8.5
6. Water + PGP(i-12:0/i-20:0) => Phosphate + PG(i-12:0/i-20:0); catalyst: Phosphatidylglycerophosphatase and protein-tyrosine phosphatase 1 (PTPMT1)
7. CDP-DG(i-21:0/a-21:0) + PG(i-12:0/i-20:0) => Cytidine monophosphate + CL(i-12:0/i-20:0/i-21:0/a-21:0); catalyst: Cardiolipin synthase (CRLS1)

Linked pathways
Glycolysis via Dihydroxyacetone phosphate

References
PMID 16678169, PMID 21173190, PMID 22409430, PMID 18238778, PMID 16460752, PMID 24549054, PMID 7772607, PMID 14702039, PMID 17974005